Path2Models BMID000000141124: Valine, leucine and isoleucine biosynthesis
Organism: Geobacter sp. (strain FRC-32)
24 reactions and 11 genes.
The model assigns no subsystems; reactions are grouped by the KEGG pathway of their KEGG reaction, so a group may be only a fragment of its pathway. Arrows are two-way because the pipeline did not curate directions.

1. R03898, EC 4.2.1.35
   H2O + citraconate(2-) ⇌ D-erythro-3-methylmalate(2-)  (intracellular)
   Genes: Geob_1538 or Geob_1539
   KEGG R03898

2. (2R,3S)-3-methylmalate:NAD+ oxidoreductase, EC 1.1.1.85, 1.1.1.n5
   NADH(2-) + CO(2) + 2-oxobutanoate ⇌ D-erythro-3-methylmalate(2-) + NAD(+)  (intracellular)
   Genes: Geob_3653
   KEGG R00994

3. 3-Isopropylmalate:NAD+ oxidoreductase, EC 1.1.1.85
   H(+) + NADH(2-) + (2S)-2-isopropyl-3-oxosuccinate(2-) ⇌ NAD(+) + (2R,3S)-3-isopropylmalate(2-)  (intracellular)
   Genes: Geob_3653
   KEGG R04426

4. 3-Isopropylmalate hydro-lyase, EC 4.2.1.33
   (2R,3S)-3-isopropylmalate(2-) ⇌ 2-isopropylmaleate(2-) + H2O  (intracellular)
   Genes: Geob_1538 or Geob_1539
   KEGG R04001

5. 2-Isopropylmalate hydro-lyase, EC 4.2.1.33
   (2S)-2-isopropylmalate(2-) ⇌ 2-isopropylmaleate(2-) + H2O  (intracellular)
   Genes: Geob_1538 or Geob_1539
   KEGG R03968

6. L-leucine:NAD+ oxidoreductase (deaminating), EC 1.4.1.9
   H(+) + NADH(2-) + NH4(+) + 4-methyl-2-oxopentanoate ⇌ L-leucine zwitterion + H2O + NAD(+)  (intracellular)
   Genes: Geob_0794
   KEGG R01088

7. L-Leucine:2-oxoglutarate aminotransferase, EC 2.6.1.42, 2.6.1.6, 2.6.1.67
   4-methyl-2-oxopentanoate + L-glutamate ⇌ L-leucine zwitterion + 2-oxoglutarate  (intracellular)
   Genes: Geob_0794
   KEGG R01090

8. L-Valine:2-oxoglutarate aminotransferase, EC 2.6.1.42, 2.6.1.6
   3-methyl-2-oxobutanoate + L-glutamate ⇌ L-valine zwitterion + 2-oxoglutarate  (intracellular)
   Genes: Geob_0794
   KEGG R01214

9. L-Isoleucine:2-oxoglutarate aminotransferase, EC 2.6.1.42, 2.6.1.67
   2-oxoglutarate + L-isoleucine zwitterion ⇌ (S)-3-methyl-2-oxovalerate + L-glutamate  (intracellular)
   Genes: Geob_0794
   KEGG R02199

10. (R)-2,3-Dihydroxy-3-methylpentanoate hydro-lyase, EC 4.2.1.9
   H2O + (S)-3-methyl-2-oxovalerate ⇌ (2R,3R)-2,3-dihydroxy-3-methylpentanoate  (intracellular)
   Genes: Geob_1510
   KEGG R05070

11. (R)-2,3-Dihydroxy-3-methylpentanoate:NADP+ oxidoreductase (isomerizing), EC 1.1.1.86
   H(+) + (R)-3-hydroxy-3-methyl-2-oxopentanoate + NADPH ⇌ (2R,3R)-2,3-dihydroxy-3-methylpentanoate + NADP(+)  (intracellular)
   Genes: Geob_1507
   KEGG R05068

12. (R)-2,3-Dihydroxy-3-methylbutanoate:NADP+ oxidoreductase (isomerizing), EC 1.1.1.86
   H(+) + 3-hydroxy-3-methyl-2-oxobutanoate + NADPH ⇌ NADP(+) + 2,3-dihydroxy-3-methylbutanoate  (intracellular)
   Genes: Geob_1507
   KEGG R04440

13. 2,3-Dihydroxy-3-methylbutanoate hydro-lyase, EC 4.2.1.9
   2,3-dihydroxy-3-methylbutanoate ⇌ H2O + 3-methyl-2-oxobutanoate  (intracellular)
   Genes: Geob_1510
   KEGG R01209, R04441

14. acetyl-CoA:3-methyl-2-oxobutanoate C-acetyltransferase (thioester-hydrolysing, carboxymethyl-forming), EC 2.3.3.13, 4.1.3.12
   H2O + acetyl-CoA(4-) + 3-methyl-2-oxobutanoate ⇌ H(+) + CoA + (2S)-2-isopropylmalate(2-)  (intracellular)
   Genes: Geob_1504 or Geob_2938
   KEGG R01213

15. L-Valine:pyruvate aminotransferase, EC 2.6.1.66
   3-methyl-2-oxobutanoate + L-alanine zwitterion ⇌ L-valine zwitterion + pyruvate  (intracellular)
   Genes: Geob_0794
   KEGG R01215

16. pyruvate:2-oxobutanoate acetaldehydetransferase (decarboxylating), EC 2.2.1.6, 4.1.3.18
   H(+) + 2-oxobutanoate + pyruvate ⇌ (S)-2-hydroxy-2-ethyl-3-oxobutanoate + CO(2)  (intracellular)
   Genes: Geob_1508 or Geob_1509
   KEGG R08648

17. (S)-2-Aceto-2-hydroxybutanoate:NADP+ oxidoreductase (isomerizing), EC 1.1.1.86, 5.4.99.3
   (S)-2-hydroxy-2-ethyl-3-oxobutanoate ⇌ (R)-3-hydroxy-3-methyl-2-oxopentanoate  (intracellular)
   Genes: Geob_1507
   KEGG R05069

18. pyruvate:pyruvate acetaldehydetransferase (decarboxylating), EC 2.2.1.6, 4.1.3.18
   H(+) + 2 pyruvate ⇌ CO(2) + 2-acetyllactate  (intracellular)
   Genes: Geob_1508 or Geob_1509
   KEGG R00006, R00226

19. 2-Acetolactate methylmutase, EC 1.1.1.86, 5.4.99.3
   3-hydroxy-3-methyl-2-oxobutanoate ⇌ 2-acetyllactate  (intracellular)
   Genes: Geob_1507
   KEGG R03052, R05071

20. R01652, EC 1.1.1.85
   H(+) + (2S)-2-isopropyl-3-oxosuccinate(2-) ⇌ CO(2) + 4-methyl-2-oxopentanoate  (intracellular)
   Genes: Geob_3653
   KEGG R01652

21. L-Valine:NAD+ oxidoreductase(deaminating), EC 1.4.1.23, 1.4.1.9
   H(+) + NADH(2-) + NH4(+) + 3-methyl-2-oxobutanoate ⇌ L-valine zwitterion + H2O + NAD(+)  (intracellular)
   Genes: Geob_0794
   KEGG R01434

22. L-Isoleucine:NAD+ oxidoreductase(deaminating), EC 1.4.1.9
   H2O + L-isoleucine zwitterion + NAD(+) ⇌ H(+) + NADH(2-) + NH4(+) + (S)-3-methyl-2-oxovalerate  (intracellular)
   Genes: Geob_0794
   KEGG R02196

23. L-threonine ammonia-lyase (2-oxobutanoate-forming), EC 4.3.1.19
   NH4(+) + 2-oxobutanoate ⇌ L-threonine zwitterion  (intracellular)
   Genes: Geob_0703
   KEGG R00996

24. (R)-2-Methylmalate hydro-lyase, EC 4.2.1.35
   H2O + citraconate(2-) ⇌ D-citramalate(2-)  (intracellular)
   Genes: Geob_1538 or Geob_1539
   KEGG R03896

Genes: Geob_0703, Geob_0794, Geob_1538, Geob_1539, Geob_3653, Geob_1507, Geob_1504, Geob_2938, Geob_1510, Geob_1508, Geob_1509